Thiamine metabolism in Arthrobacter sp. FB24
Subsystem of Arthrobacter_sp._FB24_SEED_model (yw595/SEED), a genome-scale metabolic model of Arthrobacter sp. FB24. It holds 7 reactions and 7 genes.
The model file names no subsystems; reactions are grouped by the subsystem or pathway that their identifiers have in BiGG, VMH, KEGG or MetaCyc, so a group may be only a fragment of its pathway.

reaction | equation | compartment | EC | gene rule | PMID
1-Deoxy-D-xylulose-5-phosphate pyruvate-lyase (carboxylating) | Pyruvate + H+ + Glyceraldehyde3-phosphate -> CO2 + 1-deoxy-D-xylulose5-phosphate | cytosol | 2.2.1.7 | peg.2006 | -
glycine oxidase | Glycine -> 3 H+ + Iminoglycine | cytosol | 1.4.3.19 | peg.3161 | -
ATP:4-amino-5-hydroxymethyl-2-methylpyrimidine 5-phosphotransferase | ATP + Toxopyrimidine <-> ADP + 4-Amino-5-phosphomethyl-2-methylpyrimidine | cytosol | 2.7.1.49 | (peg.938) or (peg.2763) | -
ATP:4-amino-2-methyl-5-phosphomethylpyrimidine phosphotransferase | ATP + 4-Amino-5-phosphomethyl-2-methylpyrimidine <-> ADP + 4-Amino-2-methyl-5-diphosphomethylpyrimidine | cytosol | 2.7.4.7 | (peg.938) or (peg.2763) | -
2-Methyl-4-amino-5-hydroxymethylpyrimidine-diphosphate:4-methyl-5- | H+ + 4-Methyl-5--2-phosphoethyl-thiazole + 4-Amino-2-methyl-5-diphosphomethylpyrimidine <-> PPi + Thiamine phosphate | cytosol | 2.5.1.3 | peg.3162 | -
ATP:thiamin-phosphate phosphotransferase | ATP + Thiamine phosphate <-> ADP + TPP | cytosol | 2.7.4.16 | peg.2888 | -
ATP:thiamine phosphotransferase | ATP + Thiamin <-> ADP + Thiamine phosphate | cytosol | 2.7.1.89 | AUTOCOMPLETION | -